blankName (saracardoso/Metabolic_Models): Beta oxidation of odd-chain fatty acids (mitochondrial)
Organism: Homo sapiens
38 reactions and 12 genes.

- FAD + heneicosanoyl-CoA => (2E)-heneicosenoyl-CoA + FADH2 in the mitochondria. MAR03170 (EC 1.3.8.7, 1.3.8.8, 1.3.8.9, 1.3.99.-), encoded by ACADVL or ACADL or ACADM or ACAD9.
- (2E)-heneicosenoyl-CoA + H2O => 3-hydroxyheneicosanoyl-CoA in the mitochondria. MAR03171 (EC 4.2.1.17), encoded by HADHA and EHHADH and ECHS1.
- 3-hydroxyheneicosanoyl-CoA + NAD+ => 3-oxoheneicosanoyl-CoA + H+ + NADH in the mitochondria. MAR03172 (EC 1.1.1.35, 1.1.1.211), encoded by HSD17B10 and HADHA and HADH.
- 3-oxoheneicosanoyl-CoA + CoA => acetyl-CoA + nonadecanoyl-CoA in the mitochondria. MAR03173 (EC 2.3.1.16, 1.1.1.211), encoded by HADHA and HADHB and ACAA2.
- FAD + nonadecanoyl-CoA => (2E)-nonadecenoyl-CoA + FADH2 in the mitochondria. MAR03174 (EC 1.3.8.7, 1.3.8.8, 1.3.8.9, 1.3.99.-), encoded by ACADVL or ACADL or ACADM or ACAD9.
- (2E)-nonadecenoyl-CoA + H2O => 3-hydroxynonadecanoyl-CoA in the mitochondria. MAR03175 (EC 4.2.1.17), encoded by HADHA and EHHADH and ECHS1.
- 3-hydroxynonadecanoyl-CoA + NAD+ => 3-oxononadecanoyl-CoA + H+ + NADH in the mitochondria. MAR03176 (EC 1.1.1.35, 1.1.1.211), encoded by HSD17B10 and HADHA and HADH.
- 3-oxononadecanoyl-CoA + CoA => acetyl-CoA + heptadecanoyl-CoA in the mitochondria. MAR03177 (EC 2.3.1.16, 1.1.1.211), encoded by HADHA and HADHB and ACAA2.
- FAD + heptadecanoyl-CoA => (2E)-heptadecenoyl-CoA + FADH2 in the mitochondria. MAR03178 (EC 1.3.8.7, 1.3.8.8, 1.3.8.9, 1.3.99.-), encoded by ACADVL or ACADL or ACADM or ACAD9.
- (2E)-heptadecenoyl-CoA + H2O => 3-hydroxyheptadecanoyl-CoA in the mitochondria. MAR03179 (EC 4.2.1.17), encoded by HADHA and EHHADH and ECHS1.
- 3-hydroxyheptadecanoyl-CoA + NAD+ => 3-oxoheptadecanoyl-CoA + H+ + NADH in the mitochondria. MAR03180 (EC 1.1.1.35, 1.1.1.211), encoded by HSD17B10 and HADHA and HADH.
- 3-oxoheptadecanoyl-CoA + CoA => acetyl-CoA + pentadecanoyl-CoA in the mitochondria. MAR03181 (EC 2.3.1.16, 1.1.1.211), encoded by HADHA and HADHB and ACAA2.
- FAD + pentadecanoyl-CoA => (2E)-pentadecenoyl-CoA + FADH2 in the mitochondria. MAR03182 (EC 1.3.8.7, 1.3.8.8, 1.3.8.9, 1.3.99.-), encoded by ACADVL or ACADL or ACADM or ACAD9.
- (2E)-pentadecenoyl-CoA + H2O => 3-hydroxypentadecanoyl-CoA in the mitochondria. MAR03183 (EC 4.2.1.17), encoded by HADHA and EHHADH and ECHS1.
- 3-hydroxypentadecanoyl-CoA + NAD+ => 3-oxopentadecanoyl-CoA + H+ + NADH in the mitochondria. MAR03184 (EC 1.1.1.35, 1.1.1.211), encoded by HSD17B10 and HADHA and HADH.
- 3-oxopentadecanoyl-CoA + CoA => acetyl-CoA + tridecanoyl-CoA in the mitochondria. MAR03185 (EC 2.3.1.16, 1.1.1.211), encoded by HADHA and HADHB and ACAA2.
- FAD + tridecanoyl-CoA => (2E)-tridecenoyl-CoA + FADH2 in the mitochondria. MAR03186 (EC 1.3.8.7, 1.3.8.8, 1.3.8.9, 1.3.99.-), encoded by ACADVL or ACADL or ACADM or ACAD9.
- (2E)-tridecenoyl-CoA + H2O => 3-hydroxytridecanoyl-CoA in the mitochondria. MAR03187 (EC 4.2.1.17), encoded by HADHA and EHHADH and ECHS1.
- 3-hydroxytridecanoyl-CoA + NAD+ => 3-oxotridecanoyl-CoA + H+ + NADH in the mitochondria. MAR03188 (EC 1.1.1.35, 1.1.1.211), encoded by HSD17B10 and HADHA and HADH.
- 3-oxotridecanoyl-CoA + CoA => acetyl-CoA + undecanoyl-CoA in the mitochondria. MAR03189 (EC 2.3.1.16, 1.1.1.211), encoded by HADHA and HADHB and ACAA2.
- FAD + undecanoyl-CoA => (2E)-undecenoyl-CoA + FADH2 in the mitochondria. MAR03190 (EC 1.3.8.7, 1.3.99.-), encoded by ACADM or ACAD9.
- (2E)-undecenoyl-CoA + H2O => 3-hydroxyundecanoyl-CoA in the mitochondria. MAR03191 (EC 4.2.1.17), encoded by HADHA and EHHADH and ECHS1.
- 3-hydroxyundecanoyl-CoA + NAD+ => 3-oxoundecanoyl-CoA + H+ + NADH in the mitochondria. MAR03192 (EC 1.1.1.35, 1.1.1.211), encoded by HSD17B10 and HADHA and HADH.
- 3-oxoundecanoyl-CoA + CoA => acetyl-CoA + nonanoyl-CoA in the mitochondria. MAR03193 (EC 2.3.1.16, 1.1.1.211), encoded by HADHA and HADHB and ACAA2.
- FAD + nonanoyl-CoA => (2E)-nonenoyl-CoA + FADH2 in the mitochondria. MAR03194 (EC 1.3.8.7, 1.3.99.-), encoded by ACADM or ACAD9.
- (2E)-nonenoyl-CoA + H2O => 3-hydroxynonanoyl-CoA in the mitochondria. MAR03195 (EC 4.2.1.17), encoded by HADHA and EHHADH and ECHS1.
- 3-hydroxynonanoyl-CoA + NAD+ => 3-oxononanoyl-CoA + H+ + NADH in the mitochondria. MAR03196 (EC 1.1.1.35, 1.1.1.211), encoded by HSD17B10 and HADHA and HADH.
- 3-oxononanoyl-CoA + CoA => acetyl-CoA + heptanoyl-CoA in the mitochondria. MAR03197 (EC 2.3.1.16, 1.1.1.211), encoded by HADHA and HADHB and ACAA2.
- FAD + heptanoyl-CoA => (2E)-heptenoyl-CoA + FADH2 in the mitochondria. MAR03198 (EC 1.3.8.7, 1.3.99.-), encoded by ACADM or ACAD9.
- (2E)-heptenoyl-CoA + H2O => 3-hydroxyheptanoyl-CoA in the mitochondria. MAR03199 (EC 4.2.1.17), encoded by HADHA and EHHADH and ECHS1.
- 3-hydroxyheptanoyl-CoA + NAD+ => 3-oxoheptanoyl-CoA + H+ + NADH in the mitochondria. MAR03200 (EC 1.1.1.35, 1.1.1.211), encoded by HSD17B10 and HADHA and HADH.
- 3-oxoheptanoyl-CoA + CoA => acetyl-CoA + pentanoyl-CoA in the mitochondria. MAR03201 (EC 2.3.1.16, 1.1.1.211), encoded by HADHA and HADHB and ACAA2.
- FAD + pentanoyl-CoA => (2E)-pentenoyl-CoA + FADH2 in the mitochondria. MAR03202 (EC 1.3.8.5), encoded by ACADSB.
- (2E)-pentenoyl-CoA + H2O => 3-hydroxypentanoyl-CoA in the mitochondria. MAR03203 (EC 4.2.1.17), encoded by HADHA and EHHADH and ECHS1.
- 3-hydroxypentanoyl-CoA + NAD+ => 3-oxopentanoyl-CoA + H+ + NADH in the mitochondria. MAR03204 (EC 1.1.1.35, 1.1.1.211), encoded by HSD17B10 and HADHA and HADH.
- 3-oxopentanoyl-CoA + CoA => acetyl-CoA + propanoyl-CoA in the mitochondria. MAR03205 (EC 2.3.1.16, 1.1.1.211), encoded by HADHA and HADHB and ACAA2.
- (10Z)-heptadecenoyl-CoA + 7 CoA + 6 FAD + 7 H2O + 7 NAD+ => 7 acetyl-CoA + 6 FADH2 + 7 H+ + 7 NADH + propanoyl-CoA in the mitochondria. MAR03396, no gene assigned. Closed in the default model.
- 9-heptadecenoyl-CoA + 7 CoA + 6 FAD + 7 H2O + 7 NAD+ => 7 acetyl-CoA + 6 FADH2 + 7 H+ + 7 NADH + propanoyl-CoA in the mitochondria. MAR03397, no gene assigned. Closed in the default model.

Genes: ACADVL, ACADL, ACADM, ACAD9, HADHA, EHHADH, ECHS1, HSD17B10, HADH, HADHB, ACAA2, ACADSB